Male whole body metabolic reconstruction, Harvetta. (Digital-Metabolic-Twin-Centre/gpuGEM): Transport, extracellular (part 30 of 94)
Organism: Homo sapiens
17797 reactions and 281 genes.

- Glycine [cytosol] + L-Serine [bcK] ⇌ L-Serine [cytosol] + Glycine [bcK]. L-Serine/Glycine Reversible Antiport (Kidney), encoded by SLC7A10 and SLC3A2.
- Sodium [bcK] + Glycine [bcK] → Sodium [cytosol] + Glycine [cytosol]. Transport of Glycine  via Sodium Symport (Kidney), encoded by SLC38A1 or SLC6A14 or SLC38A2 or SLC38A4 or (SLC6A19 and CLTRN) or (SLC6A19 and ACE2).
- Glycine [cytosol] + L-Threonine [bcK] ⇌ L-Threonine [cytosol] + Glycine [bcK]. L-Threonine/Glycine Reversible Antiport (Kidney), encoded by SLC7A10 and SLC3A2.
- L-Glutamine [cytosol] + Sodium [bcK] + Glycine [bcK] → Sodium [cytosol] + Glycine [cytosol] + L-Glutamine [bcK]. Y+Lat2 Utilized Transport (Kidney), encoded by SLC7A6.
- Sodium [bcK] + L-Glutamine [bcK] + Chloride ion [bcK] → Sodium [cytosol] + L-Glutamine [cytosol] + Chloride ion [cytosol]. Glutamine Transport by B0At3 (Kidney), encoded by SLC6A18 and CLTRN.
- Hydrogen Ion [cytosol] + 2 Sodium [bcK] + L-Glutamine [bcK] ⇌ 2 Sodium [cytosol] + L-Glutamine [cytosol] + Hydrogen Ion [bcK]. Glutamine Transport (Na, H Coupled) (Kidney), encoded by SLC38A5 or SLC38A3.
- L-Glutamine [cytosol] + D-Serine [bcK] ⇌ D-Serine [cytosol] + L-Glutamine [bcK]. D-Serine/Glutamine Reversible Antiport (Kidney), encoded by SLC7A10 and SLC3A2.
- L-Threonine [cytosol] + Sodium [bcK] + L-Glutamine [bcK] → Sodium [cytosol] + L-Glutamine [cytosol] + L-Threonine [bcK]. L-Threonine/L-Glutamine Na-Dependent Exchange (Gln-L In) (Kidney), encoded by SLC1A5.
- L-Glutamine [cytosol] + Sodium [bcK] + L-Serine [bcK] → Sodium [cytosol] + L-Serine [cytosol] + L-Glutamine [bcK]. L-Serine/L-Glutamine Na-Dependent Exchange (Ser-L In) (Kidney), encoded by SLC1A5.
- Sodium [bcK] + L-Glutamine [bcK] → Sodium [cytosol] + L-Glutamine [cytosol]. Transport of L-Glutamine  via Sodium Symport, Reversible (Kidney), encoded by SLC38A1 or SLC6A14 or SLC38A2 or SLC38A4 or (SLC6A19 and CLTRN) or (SLC6A19 and ACE2).
- L-Glutamine [cytosol] + L-Serine [bcK] ⇌ L-Serine [cytosol] + L-Glutamine [bcK]. L-Serine/Glutamine Reversible Antiport (Kidney), encoded by SLC7A10 and SLC3A2.
- L-Glutamine [cytosol] + L-Threonine [bcK] ⇌ L-Threonine [cytosol] + L-Glutamine [bcK]. L-Threonine/Glycine Reversible Antiport (Kidney), encoded by SLC7A10 and SLC3A2.
- Glycine [cytosol] + Sodium [bcK] + L-Glutamine [bcK] → Sodium [cytosol] + L-Glutamine [cytosol] + Glycine [bcK]. Y+Lat2 Utilized Transport (Kidney), encoded by SLC7A6.
- L-Glutamine [cytosol] + Sodium [bcK] + L-Threonine [bcK] → Sodium [cytosol] + L-Threonine [cytosol] + L-Glutamine [bcK]. L-Threonine/L-Glutamine Na-Dependent Exchange (Thr-L In) (Kidney), encoded by SLC1A5.
- L-Methionine [cytosol] + Sodium [bcK] + L-Glutamine [bcK] → Sodium [cytosol] + L-Glutamine [cytosol] + L-Methionine [bcK]. Y+Lat2 Utilized Transport (Kidney), encoded by SLC7A6.
- L-Glutamine [cytosol] + Sodium [bcK] + L-Methionine [bcK] → Sodium [cytosol] + L-Methionine [cytosol] + L-Glutamine [bcK]. Y+Lat2 Utilized Transport (Kidney), encoded by SLC7A6.
- L-Tryptophan [cytosol] + Sodium [bcK] + L-Glutamine [bcK] → Sodium [cytosol] + L-Glutamine [cytosol] + L-Tryptophan [bcK]. Y+Lat2 Utilized Transport (Kidney), encoded by SLC7A6.
- L-Glutamine [cytosol] + Sodium [bcK] + L-Tryptophan [bcK] → Sodium [cytosol] + L-Tryptophan [cytosol] + L-Glutamine [bcK]. Y+Lat2 Utilized Transport (Kidney), encoded by SLC7A6.
- L-Phenylalanine [cytosol] + Sodium [bcK] + L-Glutamine [bcK] → Sodium [cytosol] + L-Glutamine [cytosol] + L-Phenylalanine [bcK]. Y+Lat2 Utilized Transport (Kidney), encoded by SLC7A6.
- L-Glutamine [cytosol] + Sodium [bcK] + L-Phenylalanine [bcK] → Sodium [cytosol] + L-Phenylalanine [cytosol] + L-Glutamine [bcK]. Y+Lat2 Utilized Transport (Kidney), encoded by SLC7A6.
- L-Tyrosine [cytosol] + Sodium [bcK] + L-Glutamine [bcK] → Sodium [cytosol] + L-Glutamine [cytosol] + L-Tyrosine [bcK]. Y+Lat2 Utilized Transport (Kidney), encoded by SLC7A6.
- L-Glutamine [cytosol] + Sodium [bcK] + L-Tyrosine [bcK] → Sodium [cytosol] + L-Tyrosine [cytosol] + L-Glutamine [bcK]. Y+Lat2 Utilized Transport (Kidney), encoded by SLC7A6.
- L-Leucine [cytosol] + Sodium [bcK] + L-Glutamine [bcK] → Sodium [cytosol] + L-Glutamine [cytosol] + L-Leucine [bcK]. Y+Lat2 Utilized Transport (Kidney), encoded by SLC7A6.
- L-Glutamine [cytosol] + Sodium [bcK] + L-Leucine [bcK] → Sodium [cytosol] + L-Leucine [cytosol] + L-Glutamine [bcK]. Y+Lat2 Utilized Transport (Kidney), encoded by SLC7A6.
- L-Proline [cytosol] + Sodium [bcK] + L-Glutamine [bcK] → Sodium [cytosol] + L-Glutamine [cytosol] + L-Proline [bcK]. Y+Lat2 Utilized Transport (Kidney), encoded by SLC7A6.
- L-Glutamine [cytosol] + Sodium [bcK] + L-Proline [bcK] → Sodium [cytosol] + L-Proline [cytosol] + L-Glutamine [bcK]. Y+Lat2 Utilized Transport (Kidney), encoded by SLC7A6.
- L-Valine [cytosol] + Sodium [bcK] + L-Glutamine [bcK] → Sodium [cytosol] + L-Glutamine [cytosol] + L-Valine [bcK]. Y+Lat2 Utilized Transport (Kidney), encoded by SLC7A6.
- L-Glutamine [cytosol] + Sodium [bcK] + L-Valine [bcK] → Sodium [cytosol] + L-Valine [cytosol] + L-Glutamine [bcK]. Y+Lat2 Utilized Transport (Kidney), encoded by SLC7A6.
- L-Homoserine [cytosol] + Sodium [bcK] + L-Glutamine [bcK] → Sodium [cytosol] + L-Glutamine [cytosol] + L-Homoserine [bcK]. Y+Lat2 Utilized Transport (Kidney), encoded by SLC7A6.
- L-Glutamine [cytosol] + Sodium [bcK] + L-Homoserine [bcK] → Sodium [cytosol] + L-Homoserine [cytosol] + L-Glutamine [bcK]. Y+Lat2 Utilized Transport (Kidney), encoded by SLC7A6.
- L-Isoleucine [cytosol] + Sodium [bcK] + L-Glutamine [bcK] → Sodium [cytosol] + L-Glutamine [cytosol] + L-Isoleucine [bcK]. Y+Lat2 Utilized Transport (Kidney), encoded by SLC7A6.
- L-Glutamine [cytosol] + Sodium [bcK] + L-Isoleucine [bcK] → Sodium [cytosol] + L-Isoleucine [cytosol] + L-Glutamine [bcK]. Y+Lat2 Utilized Transport (Kidney), encoded by SLC7A6.
- L-Lysine [cytosol] + Sodium [bcK] + L-Glutamine [bcK] → Sodium [cytosol] + L-Glutamine [cytosol] + L-Lysine [bcK]. Y+Lat2 Utilized Transport (Kidney), encoded by SLC7A6.
- L-Glutamine [cytosol] + L-Lysine [bcK] → L-Lysine [cytosol] + L-Glutamine [bcK]. Amino Acid-Polyamine-Organocation (Apc) Tcdb:2.A.3.8.15 (Kidney), encoded by SLC7A9.
- Ornithine [cytosol] + Sodium [bcK] + L-Glutamine [bcK] → Sodium [cytosol] + L-Glutamine [cytosol] + Ornithine [bcK]. Y+Lat2 Utilized Transport (Kidney), encoded by SLC7A6.
- L-Glutamine [cytosol] + Ornithine [bcK] → Ornithine [cytosol] + L-Glutamine [bcK]. Amino Acid-Polyamine-Organocation (Apc) Tcdb:2.A.3.8.15 (Kidney), encoded by SLC7A9.
- L-Histidine [cytosol] + Sodium [bcK] + L-Glutamine [bcK] → Sodium [cytosol] + L-Glutamine [cytosol] + L-Histidine [bcK]. Y+Lat2 Utilized Transport (Kidney), encoded by SLC7A6.
- L-Glutamine [cytosol] + L-Histidine [bcK] → L-Histidine [cytosol] + L-Glutamine [bcK]. Amino Acid-Polyamine-Organocation (Apc) Tcdb:2.A.3.8.15 (Kidney), encoded by SLC7A9.
- Citrulline [cytosol] + Sodium [bcK] + L-Glutamine [bcK] → Sodium [cytosol] + L-Glutamine [cytosol] + Citrulline [bcK]. Y+Lat2 Utilized Transport (Kidney), encoded by SLC7A6.
- Citrulline [cytosol] ⇌ Citrulline [bcK]. Amino Acid-Polyamine-Organocation (Apc) Tcdb:2.A.3.3.2 (Kidney), encoded by SLC7A2.
- Citrulline [cytosol] + Ornithine [bcK] ⇌ Ornithine [cytosol] + Citrulline [bcK]. Amino Acid-Polyamine-Organocation (Apc) Tcdb:2.A.3.8.15 (Kidney), encoded by SLC7A9.
- Citrulline [cytosol] + L-Lysine [bcK] ⇌ L-Lysine [cytosol] + Citrulline [bcK]. Y+Lat2 Utilized Transport (Kidney), encoded by SLC7A6.
- Citrulline [cytosol] + L-Histidine [bcK] ⇌ L-Histidine [cytosol] + Citrulline [bcK]. Y+Lat2 Utilized Transport (Kidney), encoded by SLC7A6.
- Glycine [cytosol] + Citrulline [bcK] → Citrulline [cytosol] + Glycine [bcK]. Amino Acid-Polyamine-Organocation (Apc) Tcdb:2.A.3.8.15 (Kidney), encoded by SLC7A9.
- Sodium [extracellular space] + L-Asparagine [extracellular space] + Citrulline [cytosol] → Sodium [cytosol] + L-Asparagine [cytosol] + Citrulline [extracellular space]. Y+Lat2 Utilized Transport, encoded by SLC7A6. MetaNetX MNXR105882.
- L-Asparagine [cytosol] + Ornithine [bcK] → Ornithine [cytosol] + L-Asparagine [bcK]. Amino Acid-Polyamine-Organocation (Apc) Tcdb:2.A.3.8.15 (Kidney), encoded by SLC7A9.
- L-Isoleucine [cytosol] + Sodium [bcK] + L-Asparagine [bcK] → Sodium [cytosol] + L-Asparagine [cytosol] + L-Isoleucine [bcK]. Y+Lat2 Utilized Transport (Kidney), encoded by SLC7A6.
- L-Asparagine [cytosol] + L-Histidine [bcK] → L-Histidine [cytosol] + L-Asparagine [bcK]. Amino Acid-Polyamine-Organocation (Apc) Tcdb:2.A.3.8.15 (Kidney), encoded by SLC7A9.
- L-Lysine [cytosol] + Sodium [bcK] + L-Asparagine [bcK] → Sodium [cytosol] + L-Asparagine [cytosol] + L-Lysine [bcK]. Y+Lat2 Utilized Transport (Kidney), encoded by SLC7A6.
- L-Asparagine [cytosol] + Citrulline [bcK] → Citrulline [cytosol] + L-Asparagine [bcK]. Amino Acid-Polyamine-Organocation (Apc) Tcdb:2.A.3.8.15 (Kidney), encoded by SLC7A9.
- Ornithine [cytosol] + Sodium [bcK] + L-Asparagine [bcK] → Sodium [cytosol] + L-Asparagine [cytosol] + Ornithine [bcK]. Y+Lat2 Utilized Transport (Kidney), encoded by SLC7A6.
- L-Asparagine [bcK] ⇌ L-Asparagine [cytosol]. Major Facilitator (Mfs) Tcdb:2.A.1.44.1 (Kidney), encoded by SLC43A1.
- L-Leucine [cytosol] + Ornithine [bcK] → Ornithine [cytosol] + L-Leucine [bcK]. Antiport of L-Ornithine and L-Leucine by B0, +At Transporter (Kidney), encoded by SLC7A9 and SLC3A1.
- Sodium [bcK] + L-Leucine [bcK] + Chloride ion [bcK] → Sodium [cytosol] + Chloride ion [cytosol] + L-Leucine [cytosol]. Leucine Transport by B0At3 (Kidney), encoded by SLC6A18 and CLTRN.
- L-Leucine [extracellular space] ⇌ L-Leucine [cytosol]. Transport of L-Leucine via Diffusion, encoded by SLC43A1 or SLC43A2. MetaNetX MNXR101057.
- Sodium [extracellular space] + L-Serine [extracellular space] + L-Leucine [cytosol] → Sodium [cytosol] + L-Serine [cytosol] + L-Leucine [extracellular space]. Y+Lat2 Utilized Transport, encoded by SLC7A6. MetaNetX MNXR105654.
- Sodium [extracellular space] + L-Leucine [extracellular space] → Sodium [cytosol] + L-Leucine [cytosol]. Transport of L-Leucine via Sodium Symport, encoded by SLC38A1 or SLC7A3 or SLC3A2 or SLC7A2 or SLC7A1 or SLC6A14 or SLC38A4 or (SLC6A19 and CLTRN) or (SLC6A19 and ACE2). MetaNetX MNXR101056.
- Sodium [extracellular space] + L-Leucine [cytosol] + L-Methionine [extracellular space] → Sodium [cytosol] + L-Methionine [cytosol] + L-Leucine [extracellular space]. Y+Lat2 Utilized Transport, encoded by SLC7A6. MetaNetX MNXR105667.
- Sodium [extracellular space] + L-Serine [cytosol] + L-Leucine [extracellular space] → Sodium [cytosol] + L-Serine [extracellular space] + L-Leucine [cytosol]. Y+Lat2 Utilized Transport, encoded by SLC7A6. MetaNetX MNXR105732.
- Sodium [extracellular space] + L-Leucine [cytosol] + L-Tryptophan [extracellular space] → Sodium [cytosol] + L-Leucine [extracellular space] + L-Tryptophan [cytosol]. Y+Lat2 Utilized Transport, encoded by SLC7A6. MetaNetX MNXR105682.
- Sodium [extracellular space] + L-Methionine [cytosol] + L-Leucine [extracellular space] → Sodium [cytosol] + L-Leucine [cytosol] + L-Methionine [extracellular space]. Y+Lat2 Utilized Transport, encoded by SLC7A6. MetaNetX MNXR105733.
- Sodium [extracellular space] + L-Leucine [cytosol] + L-Phenylalanine [extracellular space] → Sodium [cytosol] + L-Leucine [extracellular space] + L-Phenylalanine [cytosol]. Y+Lat2 Utilized Transport, encoded by SLC7A6. MetaNetX MNXR105697.
- Sodium [extracellular space] + L-Leucine [extracellular space] + L-Tryptophan [cytosol] → Sodium [cytosol] + L-Leucine [cytosol] + L-Tryptophan [extracellular space]. Y+Lat2 Utilized Transport, encoded by SLC7A6. MetaNetX MNXR105734.
- Sodium [extracellular space] + L-Leucine [cytosol] + L-Tyrosine [extracellular space] → Sodium [cytosol] + L-Tyrosine [cytosol] + L-Leucine [extracellular space]. Y+Lat2 Utilized Transport, encoded by SLC7A6. MetaNetX MNXR105712.
- Sodium [extracellular space] + L-Leucine [extracellular space] + L-Phenylalanine [cytosol] → Sodium [cytosol] + L-Leucine [cytosol] + L-Phenylalanine [extracellular space]. Y+Lat2 Utilized Transport, encoded by SLC7A6. MetaNetX MNXR105735.
- Sodium [extracellular space] + L-Leucine [cytosol] + L-Proline [extracellular space] → Sodium [cytosol] + L-Leucine [extracellular space] + L-Proline [cytosol]. Y+Lat2 Utilized Transport, encoded by SLC7A6. MetaNetX MNXR105753.
- Sodium [extracellular space] + L-Tyrosine [cytosol] + L-Leucine [extracellular space] → Sodium [cytosol] + L-Leucine [cytosol] + L-Tyrosine [extracellular space]. Y+Lat2 Utilized Transport, encoded by SLC7A6. MetaNetX MNXR105736.
- Sodium [extracellular space] + L-Leucine [cytosol] + L-Valine [extracellular space] → Sodium [cytosol] + L-Leucine [extracellular space] + L-Valine [cytosol]. Y+Lat2 Utilized Transport, encoded by SLC7A6. MetaNetX MNXR105778.
- Sodium [extracellular space] + L-Leucine [extracellular space] + L-Proline [cytosol] → Sodium [cytosol] + L-Leucine [cytosol] + L-Proline [extracellular space]. Y+Lat2 Utilized Transport, encoded by SLC7A6. MetaNetX MNXR105738.
- Sodium [extracellular space] + L-Threonine [extracellular space] + L-Leucine [cytosol] → Sodium [cytosol] + L-Threonine [cytosol] + L-Leucine [extracellular space]. Y+Lat2 Utilized Transport, encoded by SLC7A6. MetaNetX MNXR105789.
- Sodium [extracellular space] + L-Leucine [extracellular space] + L-Valine [cytosol] → Sodium [cytosol] + L-Leucine [cytosol] + L-Valine [extracellular space]. Y+Lat2 Utilized Transport, encoded by SLC7A6. MetaNetX MNXR105740.
- Sodium [extracellular space] + L-Homoserine [extracellular space] + L-Leucine [cytosol] → Sodium [cytosol] + L-Homoserine [cytosol] + L-Leucine [extracellular space]. Y+Lat2 Utilized Transport, encoded by SLC7A6. MetaNetX MNXR105803.
- Sodium [extracellular space] + L-Serine [extracellular space] + L-Homoserine [cytosol] → Sodium [cytosol] + L-Serine [cytosol] + L-Homoserine [extracellular space]. Y+Lat2 Utilized Transport, encoded by SLC7A6. MetaNetX MNXR105657.
- Sodium [extracellular space] + L-Homoserine [extracellular space] → Sodium [cytosol] + L-Homoserine [cytosol]. L-Homoserine via Sodium Symport, encoded by SLC7A1 or SLC7A3 or SLC7A2. MetaNetX MNXR100677.
- Sodium [extracellular space] + L-Homoserine [cytosol] + L-Methionine [extracellular space] → Sodium [cytosol] + L-Methionine [cytosol] + L-Homoserine [extracellular space]. Y+Lat2 Utilized Transport, encoded by SLC7A6. MetaNetX MNXR105672.
- Sodium [extracellular space] + L-Serine [cytosol] + L-Homoserine [extracellular space] → Sodium [cytosol] + L-Serine [extracellular space] + L-Homoserine [cytosol]. Y+Lat2 Utilized Transport, encoded by SLC7A6. MetaNetX MNXR105797.
- Sodium [extracellular space] + L-Homoserine [cytosol] + L-Tryptophan [extracellular space] → Sodium [cytosol] + L-Homoserine [extracellular space] + L-Tryptophan [cytosol]. Y+Lat2 Utilized Transport, encoded by SLC7A6. MetaNetX MNXR105687.
- Sodium [extracellular space] + L-Methionine [cytosol] + L-Homoserine [extracellular space] → Sodium [cytosol] + L-Homoserine [cytosol] + L-Methionine [extracellular space]. Y+Lat2 Utilized Transport, encoded by SLC7A6. MetaNetX MNXR105798.
- Sodium [extracellular space] + L-Homoserine [cytosol] + L-Phenylalanine [extracellular space] → Sodium [cytosol] + L-Homoserine [extracellular space] + L-Phenylalanine [cytosol]. Y+Lat2 Utilized Transport, encoded by SLC7A6. MetaNetX MNXR105702.
- Sodium [extracellular space] + L-Homoserine [extracellular space] + L-Tryptophan [cytosol] → Sodium [cytosol] + L-Homoserine [cytosol] + L-Tryptophan [extracellular space]. Y+Lat2 Utilized Transport, encoded by SLC7A6. MetaNetX MNXR105799.
- Sodium [extracellular space] + L-Homoserine [cytosol] + L-Tyrosine [extracellular space] → Sodium [cytosol] + L-Homoserine [extracellular space] + L-Tyrosine [cytosol]. Y+Lat2 Utilized Transport, encoded by SLC7A6. MetaNetX MNXR105717.
- Sodium [extracellular space] + L-Homoserine [extracellular space] + L-Phenylalanine [cytosol] → Sodium [cytosol] + L-Homoserine [cytosol] + L-Phenylalanine [extracellular space]. Y+Lat2 Utilized Transport, encoded by SLC7A6. MetaNetX MNXR105800.
- Sodium [extracellular space] + L-Homoserine [cytosol] + L-Leucine [extracellular space] → Sodium [cytosol] + L-Homoserine [extracellular space] + L-Leucine [cytosol]. Y+Lat2 Utilized Transport, encoded by SLC7A6. MetaNetX MNXR105742.
- Sodium [extracellular space] + L-Homoserine [extracellular space] + L-Tyrosine [cytosol] → Sodium [cytosol] + L-Homoserine [cytosol] + L-Tyrosine [extracellular space]. Y+Lat2 Utilized Transport, encoded by SLC7A6. MetaNetX MNXR105801.
- Sodium [extracellular space] + L-Homoserine [cytosol] + L-Proline [extracellular space] → Sodium [cytosol] + L-Homoserine [extracellular space] + L-Proline [cytosol]. Y+Lat2 Utilized Transport, encoded by SLC7A6. MetaNetX MNXR105757.
- Sodium [extracellular space] + L-Homoserine [extracellular space] + L-Proline [cytosol] → Sodium [cytosol] + L-Homoserine [cytosol] + L-Proline [extracellular space]. Y+Lat2 Utilized Transport, encoded by SLC7A6. MetaNetX MNXR105804.
- Sodium [extracellular space] + L-Homoserine [cytosol] + L-Valine [extracellular space] → Sodium [cytosol] + L-Homoserine [extracellular space] + L-Valine [cytosol]. Y+Lat2 Utilized Transport, encoded by SLC7A6. MetaNetX MNXR105782.
- Sodium [extracellular space] + L-Homoserine [extracellular space] + L-Valine [cytosol] → Sodium [cytosol] + L-Homoserine [cytosol] + L-Valine [extracellular space]. Y+Lat2 Utilized Transport, encoded by SLC7A6. MetaNetX MNXR105806.
- Sodium [extracellular space] + L-Threonine [extracellular space] + L-Homoserine [cytosol] → Sodium [cytosol] + L-Threonine [cytosol] + L-Homoserine [extracellular space]. Y+Lat2 Utilized Transport, encoded by SLC7A6. MetaNetX MNXR105792.
- Sodium [extracellular space] + L-Threonine [cytosol] + L-Homoserine [extracellular space] → Sodium [cytosol] + L-Threonine [extracellular space] + L-Homoserine [cytosol]. Y+Lat2 Utilized Transport, encoded by SLC7A6. MetaNetX MNXR105807.
- Sodium [extracellular space] + L-Homoserine [cytosol] + L-Isoleucine [extracellular space] → Sodium [cytosol] + L-Homoserine [extracellular space] + L-Isoleucine [cytosol]. Y+Lat2 Utilized Transport, encoded by SLC7A6. MetaNetX MNXR105823.
- Sodium [extracellular space] + L-Homoserine [extracellular space] + L-Isoleucine [cytosol] → Sodium [cytosol] + L-Homoserine [cytosol] + L-Isoleucine [extracellular space]. Y+Lat2 Utilized Transport, encoded by SLC7A6. MetaNetX MNXR105808.
- L-Lysine [extracellular space] + L-Homoserine [cytosol] → L-Lysine [cytosol] + L-Homoserine [extracellular space]. Amino Acid-Polyamine-Organocation (Apc) Tcdb:2.A.3.8.15, encoded by SLC7A9. MetaNetX MNXR105917.
- Sodium [extracellular space] + L-Lysine [cytosol] + L-Homoserine [extracellular space] → Sodium [cytosol] + L-Lysine [extracellular space] + L-Homoserine [cytosol]. Y+Lat2 Utilized Transport, encoded by SLC7A6. MetaNetX MNXR105893.
- L-Homoserine [cytosol] + Ornithine [extracellular space] → Ornithine [cytosol] + L-Homoserine [extracellular space]. Amino Acid-Polyamine-Organocation (Apc) Tcdb:2.A.3.8.15, encoded by SLC7A9. MetaNetX MNXR105947.
- Sodium [extracellular space] + Ornithine [cytosol] + L-Homoserine [extracellular space] → Sodium [cytosol] + L-Homoserine [cytosol] + Ornithine [extracellular space]. Y+Lat2 Utilized Transport, encoded by SLC7A6. MetaNetX MNXR105895.
- L-Histidine [extracellular space] + L-Homoserine [cytosol] → L-Homoserine [extracellular space] + L-Histidine [cytosol]. Amino Acid-Polyamine-Organocation (Apc) Tcdb:2.A.3.8.15, encoded by SLC7A9. MetaNetX MNXR105963.
- Sodium [extracellular space] + L-Serine [extracellular space] + L-Histidine [cytosol] → Sodium [cytosol] + L-Serine [cytosol] + L-Histidine [extracellular space]. Y+Lat2 Utilized Transport, encoded by SLC7A6. MetaNetX MNXR105841.
- L-Serine [cytosol] + L-Histidine [extracellular space] → L-Serine [extracellular space] + L-Histidine [cytosol]. Amino Acid-Polyamine-Organocation (Apc) Tcdb:2.A.3.8.15, encoded by SLC7A9. MetaNetX MNXR105952.
- Sodium [extracellular space] + L-Histidine [cytosol] + L-Methionine [extracellular space] → Sodium [cytosol] + L-Methionine [cytosol] + L-Histidine [extracellular space]. Y+Lat2 Utilized Transport, encoded by SLC7A6. MetaNetX MNXR105846.
- L-Methionine [cytosol] + L-Histidine [extracellular space] → L-Histidine [cytosol] + L-Methionine [extracellular space]. Amino Acid-Polyamine-Organocation (Apc) Tcdb:2.A.3.8.15, encoded by SLC7A9. MetaNetX MNXR105953.
- Sodium [extracellular space] + L-Histidine [cytosol] + L-Tryptophan [extracellular space] → Sodium [cytosol] + L-Histidine [extracellular space] + L-Tryptophan [cytosol]. Y+Lat2 Utilized Transport, encoded by SLC7A6. MetaNetX MNXR105851.
- L-Histidine [extracellular space] + L-Tryptophan [cytosol] → L-Histidine [cytosol] + L-Tryptophan [extracellular space]. Amino Acid-Polyamine-Organocation (Apc) Tcdb:2.A.3.8.15, encoded by SLC7A9. MetaNetX MNXR105954.
- Sodium [extracellular space] + L-Histidine [cytosol] + L-Phenylalanine [extracellular space] → Sodium [cytosol] + L-Histidine [extracellular space] + L-Phenylalanine [cytosol]. Y+Lat2 Utilized Transport, encoded by SLC7A6. MetaNetX MNXR105856.
- L-Histidine [extracellular space] + L-Phenylalanine [cytosol] → L-Histidine [cytosol] + L-Phenylalanine [extracellular space]. Amino Acid-Polyamine-Organocation (Apc) Tcdb:2.A.3.8.15, encoded by SLC7A9. MetaNetX MNXR105955.
- Sodium [extracellular space] + L-Histidine [cytosol] + L-Tyrosine [extracellular space] → Sodium [cytosol] + L-Histidine [extracellular space] + L-Tyrosine [cytosol]. Y+Lat2 Utilized Transport, encoded by SLC7A6. MetaNetX MNXR105861.
- L-Histidine [extracellular space] + L-Tyrosine [cytosol] → L-Histidine [cytosol] + L-Tyrosine [extracellular space]. Amino Acid-Polyamine-Organocation (Apc) Tcdb:2.A.3.8.15, encoded by SLC7A9. MetaNetX MNXR105956.
- Sodium [extracellular space] + L-Histidine [cytosol] + L-Leucine [extracellular space] → Sodium [cytosol] + L-Histidine [extracellular space] + L-Leucine [cytosol]. Y+Lat2 Utilized Transport, encoded by SLC7A6. MetaNetX MNXR105871.
- L-Histidine [extracellular space] + L-Leucine [cytosol] → L-Histidine [cytosol] + L-Leucine [extracellular space]. Amino Acid-Polyamine-Organocation (Apc) Tcdb:2.A.3.8.15, encoded by SLC7A9. MetaNetX MNXR105958.
- Sodium [extracellular space] + L-Histidine [cytosol] + L-Proline [extracellular space] → Sodium [cytosol] + L-Histidine [extracellular space] + L-Proline [cytosol]. Y+Lat2 Utilized Transport, encoded by SLC7A6. MetaNetX MNXR105876.
- L-Histidine [extracellular space] + L-Proline [cytosol] → L-Histidine [cytosol] + L-Proline [extracellular space]. Amino Acid-Polyamine-Organocation (Apc) Tcdb:2.A.3.8.15, encoded by SLC7A9. MetaNetX MNXR105959.
- Sodium [extracellular space] + L-Histidine [cytosol] + L-Valine [extracellular space] → Sodium [cytosol] + L-Histidine [extracellular space] + L-Valine [cytosol]. Y+Lat2 Utilized Transport, encoded by SLC7A6. MetaNetX MNXR105886.
- L-Histidine [extracellular space] + L-Valine [cytosol] → L-Histidine [cytosol] + L-Valine [extracellular space]. Amino Acid-Polyamine-Organocation (Apc) Tcdb:2.A.3.8.15, encoded by SLC7A9. MetaNetX MNXR105961.
- Sodium [extracellular space] + L-Threonine [extracellular space] + L-Histidine [cytosol] → Sodium [cytosol] + L-Threonine [cytosol] + L-Histidine [extracellular space]. Y+Lat2 Utilized Transport, encoded by SLC7A6. MetaNetX MNXR105891.
- L-Threonine [cytosol] + L-Histidine [extracellular space] → L-Threonine [extracellular space] + L-Histidine [cytosol]. Amino Acid-Polyamine-Organocation (Apc) Tcdb:2.A.3.8.15, encoded by SLC7A9. MetaNetX MNXR105962.
- Sodium [extracellular space] + L-Homoserine [extracellular space] + L-Histidine [cytosol] → Sodium [cytosol] + L-Histidine [extracellular space] + L-Homoserine [cytosol]. Y+Lat2 Utilized Transport, encoded by SLC7A6. MetaNetX MNXR105896.
- L-Histidine [extracellular space] + L-Isoleucine [cytosol] → L-Histidine [cytosol] + L-Isoleucine [extracellular space]. Amino Acid-Polyamine-Organocation (Apc) Tcdb:2.A.3.8.15, encoded by SLC7A9. MetaNetX MNXR105964.
- Sodium [extracellular space] + L-Histidine [cytosol] + L-Isoleucine [extracellular space] → Sodium [cytosol] + L-Histidine [extracellular space] + L-Isoleucine [cytosol]. Y+Lat2 Utilized Transport, encoded by SLC7A6. MetaNetX MNXR105901.
- Hydrogen Ion [cytosol] + Sodium [extracellular space] + L-Histidine [extracellular space] ⇌ Hydrogen Ion [extracellular space] + Sodium [cytosol] + L-Histidine [cytosol]. Transport of L-Histidine with Symport of Sodium And Antiport of Proton by Snat5 Transporter, encoded by SLC38A5.
- 2 Hydrogen Ion [extracellular space] + Cysteinylglycine [extracellular space] → 2 Hydrogen Ion [cytosol] + Cysteinylglycine [cytosol]. Cys-Gly Transport in via Proton Symport, encoded by SLC15A2.
- Hydrogen Ion [cytosol] + Hydroxyphenyllactic acid [cytosol] ⇌ Hydrogen Ion [extracellular space] + Hydroxyphenyllactic acid [extracellular space]. Transport of 3- (4-Hydroxyphenyl)Lactate, no gene assigned.
- Hydrogen Ion [extracellular space] + L-Carnitine [cytosol] → Hydrogen Ion [cytosol] + L-Carnitine [extracellular space]. L-Carnitine Outward Transport (H+ Antiport), encoded by SLC22A4. MetaNetX MNXR96910.
- L-Carnitine [extracellular space] ⇌ L-Carnitine [cytosol]. L-Carnitine Reversible Transport, encoded by SLC22A5. MetaNetX MNXR96906.
- Hydrogen Ion [cytosol] + Lipoxin B4 [cytosol] ⇌ Hydrogen Ion [extracellular space] + Lipoxin B4 [extracellular space]. "Transport of Lipoxin B4, Proton Symport", no gene assigned.
- Hydrogen Ion [extracellular space] + 3 Sodium [extracellular space] + Potassium [cytosol] + L-Glutamic acid [extracellular space] → Hydrogen Ion [cytosol] + 3 Sodium [cytosol] + L-Glutamic acid [cytosol] + Potassium [extracellular space]. "Glutamate Transport via Na, H Symport And K Antiport", encoded by SLC1A6 or SLC1A1 or SLC1A3 or SLC1A2 or SLC1A7. MetaNetX MNXR100302.
- L-Glutamic acid [cytosol] + Orotic acid [extracellular space] ⇌ L-Glutamic acid [extracellular space] + Orotic acid [cytosol]. Orotate-Glutamate Antiport, encoded by SLC22A7. MetaNetX MNXR102228.
- Sodium [extracellular space] + L-Glutamic acid [extracellular space] → Sodium [cytosol] + L-Glutamic acid [cytosol]. Major Facilitator (Mfs) Tcdb:2.A.18.6.3, encoded by SLC38A3.
- L-Glutamic acid [cytosol] + Orotic acid [bcK] ⇌ Orotic acid [cytosol] + L-Glutamic acid [bcK]. Orotate-Glutamate Antiport (Kidney), encoded by SLC22A7.
- Sodium [bcK] + L-Glutamic acid [bcK] + Chloride ion [bcK] → Sodium [cytosol] + L-Glutamic acid [cytosol] + Chloride ion [cytosol]. Glutamate Transport by B0At3 (Kidney), encoded by SLC6A18 and CLTRN.
- L-Proline [cytosol] + Sodium [bcK] + L-Glutamic acid [bcK] → Sodium [cytosol] + L-Glutamic acid [cytosol] + L-Proline [bcK]. Glutamate Intake by System Asct-1 Transporter (Kidney), encoded by SLC1A4.
- L-Proline [bcK] ⇌ L-Proline [cytosol]. Transport of Proline via Pat4 (Kidney), encoded by SLC36A4.
- Sodium [extracellular space] + L-Serine [extracellular space] + L-Proline [cytosol] → Sodium [cytosol] + L-Serine [cytosol] + L-Proline [extracellular space]. Y+Lat2 Utilized Transport, encoded by SLC7A6. MetaNetX MNXR105655.
- Sodium [extracellular space] + L-Proline [extracellular space] → Sodium [cytosol] + L-Proline [cytosol]. Na+/Proline-L Symporter, encoded by SLC38A4 or SLC38A1 or SLC38A2 or (SLC6A19 and CLTRN) or (SLC6A19 and ACE2). MetaNetX MNXR103197.
- Sodium [extracellular space] + L-Methionine [extracellular space] + L-Proline [cytosol] → Sodium [cytosol] + L-Methionine [cytosol] + L-Proline [extracellular space]. Y+Lat2 Utilized Transport, encoded by SLC7A6. MetaNetX MNXR105668.
- L-Methionine [extracellular space] ⇌ L-Methionine [cytosol]. L-Methionine Transport via Diffusion (Extracellular to Cytosol), encoded by SLC43A1 or SLC43A2. MetaNetX MNXR101493.
- Sodium [extracellular space] + L-Serine [extracellular space] + L-Methionine [cytosol] → Sodium [cytosol] + L-Serine [cytosol] + L-Methionine [extracellular space]. Y+Lat2 Utilized Transport, encoded by SLC7A6. MetaNetX MNXR105650.
- Sodium [extracellular space] + L-Methionine [extracellular space] → Sodium [cytosol] + L-Methionine [cytosol]. L-Methionine Transport in via Sodium Symport, encoded by SLC38A1 or SLC6A14 or SLC38A2 or SLC22A5 or (SLC6A19 and CLTRN) or (SLC6A19 and ACE2). MetaNetX MNXR101492.
- Sodium [extracellular space] + L-Methionine [cytosol] + L-Tryptophan [extracellular space] → Sodium [cytosol] + L-Tryptophan [cytosol] + L-Methionine [extracellular space]. Y+Lat2 Utilized Transport, encoded by SLC7A6. MetaNetX MNXR105678.
- Sodium [extracellular space] + L-Serine [cytosol] + L-Methionine [extracellular space] → Sodium [cytosol] + L-Serine [extracellular space] + L-Methionine [cytosol]. Y+Lat2 Utilized Transport, encoded by SLC7A6. MetaNetX MNXR105662.
- Sodium [extracellular space] + L-Methionine [cytosol] + L-Phenylalanine [extracellular space] → Sodium [cytosol] + L-Methionine [extracellular space] + L-Phenylalanine [cytosol]. Y+Lat2 Utilized Transport, encoded by SLC7A6. MetaNetX MNXR105693.
- Sodium [extracellular space] + L-Tryptophan [cytosol] + L-Methionine [extracellular space] → Sodium [cytosol] + L-Methionine [cytosol] + L-Tryptophan [extracellular space]. Y+Lat2 Utilized Transport, encoded by SLC7A6. MetaNetX MNXR105663.
- Sodium [extracellular space] + L-Methionine [cytosol] + L-Tyrosine [extracellular space] → Sodium [cytosol] + L-Tyrosine [cytosol] + L-Methionine [extracellular space]. Y+Lat2 Utilized Transport, encoded by SLC7A6. MetaNetX MNXR105708.
- Sodium [extracellular space] + L-Methionine [extracellular space] + L-Phenylalanine [cytosol] → Sodium [cytosol] + L-Methionine [cytosol] + L-Phenylalanine [extracellular space]. Y+Lat2 Utilized Transport, encoded by SLC7A6. MetaNetX MNXR105664.
- Sodium [extracellular space] + L-Methionine [cytosol] + L-Proline [extracellular space] → Sodium [cytosol] + L-Methionine [extracellular space] + L-Proline [cytosol]. Y+Lat2 Utilized Transport, encoded by SLC7A6. MetaNetX MNXR105748.
- Sodium [extracellular space] + L-Tyrosine [cytosol] + L-Methionine [extracellular space] → Sodium [cytosol] + L-Methionine [cytosol] + L-Tyrosine [extracellular space]. Y+Lat2 Utilized Transport, encoded by SLC7A6. MetaNetX MNXR105665.
- Sodium [extracellular space] + L-Methionine [cytosol] + L-Valine [extracellular space] → Sodium [cytosol] + L-Methionine [extracellular space] + L-Valine [cytosol]. Y+Lat2 Utilized Transport, encoded by SLC7A6. MetaNetX MNXR105773.
- Sodium [extracellular space] + L-Methionine [extracellular space] + L-Valine [cytosol] → Sodium [cytosol] + L-Methionine [cytosol] + L-Valine [extracellular space]. Y+Lat2 Utilized Transport, encoded by SLC7A6. MetaNetX MNXR105670.
- Sodium [extracellular space] + L-Threonine [extracellular space] + L-Methionine [cytosol] → Sodium [cytosol] + L-Threonine [cytosol] + L-Methionine [extracellular space]. Y+Lat2 Utilized Transport, encoded by SLC7A6. MetaNetX MNXR105785.
- Sodium [extracellular space] + L-Threonine [cytosol] + L-Methionine [extracellular space] → Sodium [cytosol] + L-Threonine [extracellular space] + L-Methionine [cytosol]. Y+Lat2 Utilized Transport, encoded by SLC7A6. MetaNetX MNXR105671.
- Sodium [extracellular space] + L-Methionine [cytosol] + L-Isoleucine [extracellular space] → Sodium [cytosol] + L-Isoleucine [cytosol] + L-Methionine [extracellular space]. Y+Lat2 Utilized Transport, encoded by SLC7A6. MetaNetX MNXR105813.
- Sodium [extracellular space] + L-Serine [extracellular space] + L-Isoleucine [cytosol] → Sodium [cytosol] + L-Serine [cytosol] + L-Isoleucine [extracellular space]. Y+Lat2 Utilized Transport, encoded by SLC7A6. MetaNetX MNXR105658.
- Sodium [extracellular space] + L-Isoleucine [extracellular space] → Sodium [cytosol] + L-Isoleucine [cytosol]. Transport of L-Isoleucine via Sodium Symport, encoded by SLC6A14 or (SLC6A19 and CLTRN) or (SLC6A19 and ACE2). MetaNetX MNXR100823.
- Sodium [extracellular space] + L-Isoleucine [cytosol] + L-Methionine [extracellular space] → Sodium [cytosol] + L-Methionine [cytosol] + L-Isoleucine [extracellular space]. Y+Lat2 Utilized Transport, encoded by SLC7A6. MetaNetX MNXR105673.
- Sodium [extracellular space] + L-Serine [cytosol] + L-Isoleucine [extracellular space] → Sodium [cytosol] + L-Serine [extracellular space] + L-Isoleucine [cytosol]. Y+Lat2 Utilized Transport, encoded by SLC7A6. MetaNetX MNXR105812.
- Sodium [extracellular space] + L-Isoleucine [cytosol] + L-Tryptophan [extracellular space] → Sodium [cytosol] + L-Isoleucine [extracellular space] + L-Tryptophan [cytosol]. Y+Lat2 Utilized Transport, encoded by SLC7A6. MetaNetX MNXR105688.
- Sodium [extracellular space] + L-Isoleucine [extracellular space] + L-Tryptophan [cytosol] → Sodium [cytosol] + L-Isoleucine [cytosol] + L-Tryptophan [extracellular space]. Y+Lat2 Utilized Transport, encoded by SLC7A6. MetaNetX MNXR105814.
- Sodium [extracellular space] + L-Isoleucine [cytosol] + L-Phenylalanine [extracellular space] → Sodium [cytosol] + L-Isoleucine [extracellular space] + L-Phenylalanine [cytosol]. Y+Lat2 Utilized Transport, encoded by SLC7A6. MetaNetX MNXR105703.
- Sodium [extracellular space] + L-Isoleucine [extracellular space] + L-Phenylalanine [cytosol] → Sodium [cytosol] + L-Isoleucine [cytosol] + L-Phenylalanine [extracellular space]. Y+Lat2 Utilized Transport, encoded by SLC7A6. MetaNetX MNXR105815.
- Sodium [extracellular space] + L-Isoleucine [cytosol] + L-Tyrosine [extracellular space] → Sodium [cytosol] + L-Tyrosine [cytosol] + L-Isoleucine [extracellular space]. Y+Lat2 Utilized Transport, encoded by SLC7A6. MetaNetX MNXR105718.
- Sodium [extracellular space] + L-Tyrosine [cytosol] + L-Isoleucine [extracellular space] → Sodium [cytosol] + L-Isoleucine [cytosol] + L-Tyrosine [extracellular space]. Y+Lat2 Utilized Transport, encoded by SLC7A6. MetaNetX MNXR105816.
- Sodium [extracellular space] + L-Isoleucine [cytosol] + L-Leucine [extracellular space] → Sodium [cytosol] + L-Isoleucine [extracellular space] + L-Leucine [cytosol]. Y+Lat2 Utilized Transport, encoded by SLC7A6. MetaNetX MNXR105743.
- Sodium [extracellular space] + L-Isoleucine [extracellular space] + L-Leucine [cytosol] → Sodium [cytosol] + L-Isoleucine [cytosol] + L-Leucine [extracellular space]. Y+Lat2 Utilized Transport, encoded by SLC7A6. MetaNetX MNXR105818.
- Sodium [extracellular space] + L-Isoleucine [cytosol] + L-Proline [extracellular space] → Sodium [cytosol] + L-Isoleucine [extracellular space] + L-Proline [cytosol]. Y+Lat2 Utilized Transport, encoded by SLC7A6. MetaNetX MNXR105758.
- Sodium [extracellular space] + L-Isoleucine [extracellular space] + L-Proline [cytosol] → Sodium [cytosol] + L-Isoleucine [cytosol] + L-Proline [extracellular space]. Y+Lat2 Utilized Transport, encoded by SLC7A6. MetaNetX MNXR105819.
- Sodium [extracellular space] + L-Isoleucine [cytosol] + L-Valine [extracellular space] → Sodium [cytosol] + L-Isoleucine [extracellular space] + L-Valine [cytosol]. Y+Lat2 Utilized Transport, encoded by SLC7A6. MetaNetX MNXR105783.
- Sodium [extracellular space] + L-Isoleucine [extracellular space] + L-Valine [cytosol] → Sodium [cytosol] + L-Isoleucine [cytosol] + L-Valine [extracellular space]. Y+Lat2 Utilized Transport, encoded by SLC7A6. MetaNetX MNXR105821.
- Sodium [extracellular space] + L-Threonine [extracellular space] + L-Isoleucine [cytosol] → Sodium [cytosol] + L-Threonine [cytosol] + L-Isoleucine [extracellular space]. Y+Lat2 Utilized Transport, encoded by SLC7A6. MetaNetX MNXR105793.
- Sodium [extracellular space] + L-Threonine [cytosol] + L-Isoleucine [extracellular space] → Sodium [cytosol] + L-Threonine [extracellular space] + L-Isoleucine [cytosol]. Y+Lat2 Utilized Transport, encoded by SLC7A6. MetaNetX MNXR105822.
- L-Lysine [extracellular space] + L-Isoleucine [cytosol] → L-Lysine [cytosol] + L-Isoleucine [extracellular space]. Amino Acid-Polyamine-Organocation (Apc) Tcdb:2.A.3.8.15, encoded by SLC7A9. MetaNetX MNXR105918.
- Sodium [extracellular space] + L-Lysine [cytosol] + L-Isoleucine [extracellular space] → Sodium [cytosol] + L-Lysine [extracellular space] + L-Isoleucine [cytosol]. Y+Lat2 Utilized Transport, encoded by SLC7A6. MetaNetX MNXR105898.
- L-Isoleucine [cytosol] + Ornithine [extracellular space] → Ornithine [cytosol] + L-Isoleucine [extracellular space]. Amino Acid-Polyamine-Organocation (Apc) Tcdb:2.A.3.8.15, encoded by SLC7A9. MetaNetX MNXR105948.
- Sodium [extracellular space] + Ornithine [cytosol] + L-Isoleucine [extracellular space] → Sodium [cytosol] + L-Isoleucine [cytosol] + Ornithine [extracellular space]. Y+Lat2 Utilized Transport, encoded by SLC7A6. MetaNetX MNXR105900.
- L-Isoleucine [cytosol] + Citrulline [extracellular space] → Citrulline [cytosol] + L-Isoleucine [extracellular space]. Amino Acid-Polyamine-Organocation (Apc) Tcdb:2.A.3.8.15, encoded by SLC7A9. MetaNetX MNXR105980.
- Sodium [extracellular space] + Citrulline [cytosol] + L-Valine [extracellular space] → Sodium [cytosol] + L-Valine [cytosol] + Citrulline [extracellular space]. Y+Lat2 Utilized Transport, encoded by SLC7A6. MetaNetX MNXR105887.
- L-Valine [cytosol] + Citrulline [extracellular space] → Citrulline [cytosol] + L-Valine [extracellular space]. Amino Acid-Polyamine-Organocation (Apc) Tcdb:2.A.3.8.15, encoded by SLC7A9. MetaNetX MNXR105977.
- Sodium [extracellular space] + L-Threonine [extracellular space] + Citrulline [cytosol] → Sodium [cytosol] + L-Threonine [cytosol] + Citrulline [extracellular space]. Y+Lat2 Utilized Transport, encoded by SLC7A6. MetaNetX MNXR105892.
- L-Threonine [cytosol] + Citrulline [extracellular space] → L-Threonine [extracellular space] + Citrulline [cytosol]. Amino Acid-Polyamine-Organocation (Apc) Tcdb:2.A.3.8.15, encoded by SLC7A9. MetaNetX MNXR105978.